Path2Models BMID000000141143: Isoquinoline alkaloid biosynthesis
Organism: Salmonella typhimurium (strain LT2 / SGSC1412 / ATCC 700720)
2 reactions and 3 genes.
The model assigns no subsystems; reactions are grouped by the KEGG pathway of their KEGG reaction, so a group may be only a fragment of its pathway. Arrows are two-way because the pipeline did not curate directions.

1. L-tyrosine:2-oxoglutarate aminotransferase, EC 2.6.1.1, 2.6.1.5, 2.6.1.57, 2.6.1.9
   2-oxoglutarate + L-tyrosine zwitterion <=> 3-(4-hydroxyphenyl)pyruvate + L-glutamate  (intracellular)
   Genes: aspC [STM0998] or hisC [STM2073] or tyrB [STM4248]

2. L-Tyrosine:oxygen oxidoreductase (deaminating), EC 1.4.3.2
   H(+) + H2O + dioxygen + L-tyrosine zwitterion <=> H(+) + NH4(+) + 3-(4-hydroxyphenyl)pyruvate + hydrogen peroxide  (intracellular)
   Genes: aspC [STM0998] or hisC [STM2073] or tyrB [STM4248]